AGORA2 Erysipelotrichaceae bacterium sp 3 1 53: Tryptophan metabolism
Organism: Erysipelotrichaceae bacterium sp 3 1 53
10 reactions and 12 genes.

1. Acetyl Coenzyme A C-Acetyltransferase (ACACT1r), EC 2.3.1.9
   2 Acetyl-CoA <-> Acetoacetyl-CoA + Coenzyme A  (cytosol)
   Genes: 658659.3.peg.2156 and 658659.3.peg.2157 and 658659.3.peg.2158

2. anthranilate synthase (ANS), EC 4.1.3.27
   chorismate + L-glutamine -> anthranilate + L-glutamate + proton + Pyruvate  (cytosol)
   Genes: 658659.3.peg.3442 and 658659.3.peg.3443

3. anthranilate phosphoribosyltransferase (ANPRT), EC 2.4.2.18
   anthranilate + 5-Phospho-alpha-D-ribose 1-diphosphate -> Diphosphate + N-(5-Phospho-D-ribosyl)anthranilate  (cytosol)
   Genes: 658659.3.peg.3439

4. phosphoribosylanthranilate isomerase (PRAI), EC 5.3.1.24
   N-(5-Phospho-D-ribosyl)anthranilate <-> 1-(2-Carboxyphenylamino)-1-deoxy-D-ribulose 5-phosphate  (cytosol)
   Genes: 658659.3.peg.3437

5. indole-3-glycerol-phosphate synthase (IGPS), EC 4.1.1.48
   1-(2-Carboxyphenylamino)-1-deoxy-D-ribulose 5-phosphate + proton -> C-(3-Indolyl)-glycerol 3-phosphate + Carbon dioxide + Water  (cytosol)
   Genes: 658659.3.peg.3438

6. tryptophan synthase (indoleglycerol phosphate) (TRPS1), EC 4.2.1.20
   C-(3-Indolyl)-glycerol 3-phosphate + L-serine -> Glyceraldehyde 3-phosphate + Water + L-tryptophan  (cytosol)
   Genes: 658659.3.peg.3434 and 658659.3.peg.3435 and 658659.3.peg.3436

7. tryptophan transaminase (TRPTA), EC 2.6.1.27
   2-Oxoglutarate + L-tryptophan <-> L-glutamate + Indolepyruvate  (cytosol)
   Genes: 658659.3.peg.287

8. tryptophan synthase (indoleglycerol phosphate) (TRPS3), EC 4.1.2.8, 4.2.1.20
   C-(3-Indolyl)-glycerol 3-phosphate -> Glyceraldehyde 3-phosphate + Indole  (cytosol)
   Genes: 658659.3.peg.3434 and 658659.3.peg.3435 and 658659.3.peg.3436

9. tryptophan synthase (indole) (TRPS2), EC 4.2.1.122, 4.2.1.20
   Indole + L-serine -> Water + L-tryptophan  (cytosol)
   Genes: 658659.3.peg.3434 and 658659.3.peg.3435 and 658659.3.peg.3436

10. anthranilate synthase 2 (ANS2), EC 4.1.3.27
   chorismate + Ammonium -> anthranilate + Water + proton + Pyruvate  (cytosol)
   Genes: 658659.3.peg.3442 and 658659.3.peg.3443

Genes: 658659.3.peg.2156, 658659.3.peg.2157, 658659.3.peg.2158, 658659.3.peg.3439, 658659.3.peg.3442, 658659.3.peg.3443, 658659.3.peg.3438, 658659.3.peg.3437, 658659.3.peg.3434, 658659.3.peg.3435, 658659.3.peg.3436, 658659.3.peg.287